2015_04_14_model (marichards/methanococcus): Thiamine metabolism
Organism: an organism or community that the file does not name
6 reactions and 4 genes.
The model file names no subsystems; reactions are grouped by the subsystem or pathway that their identifiers have in BiGG, VMH, KEGG or MetaCyc, so a group may be only a fragment of its pathway.

1. ATP:4-amino-5-hydroxymethyl-2-methylpyrimidine 5-phosphotransferase, EC 2.7.1.49
   ATP + Toxopyrimidine ⇌ ADP + 4-Amino-5-phosphomethyl-2-methylpyrimidine  (cytosol)
   Genes: mmp1639
   KEGG R03471

2. ATP:4-amino-2-methyl-5-phosphomethylpyrimidine phosphotransferase, EC 2.7.4.7
   ATP + 4-Amino-5-phosphomethyl-2-methylpyrimidine ⇌ ADP + 4-Amino-2-methyl-5-diphosphomethylpyrimidine  (cytosol)
   Genes: mmp1639
   KEGG R04509

3. 2-Methyl-4-amino-5-hydroxymethylpyrimidine-diphosphate:4-methyl-5-, EC 2.5.1.3
   H + 4-Amino-2-methyl-5-diphosphomethylpyrimidine + 4-Methyl-5-2-phosphoethyl-thiazole ⇌ PPi + Thiamine_phosphate  (cytosol)
   Genes: mmp1139
   KEGG R03223

4. ATP:thiamin-phosphate phosphotransferase, EC 2.7.4.16
   ATP + Thiamine_phosphate ⇌ ADP + TPP  (cytosol)
   Genes: mmp1124
   KEGG R00617

5. ATP:4-methyl-5-(2-hydroxyethyl)-thiazole 2-phosphotransferase, EC 2.7.1.50
   ATP + 4-Methyl-5-2-hydroxyethyl-thiazole ⇌ ADP + 4-Methyl-5-2-phosphoethyl-thiazole  (cytosol)
   Genes: mmp1138
   KEGG R04448

6. ATP:thiamine phosphotransferase, EC 2.7.1.89
   ATP + Thiamin → ADP + Thiamine_phosphate  (cytosol)
   KEGG R02134

Genes: mmp1639, mmp1139, mmp1124, mmp1138